One subsystem of EMBL GEMs Alcaligenes faecalis ZD02, a genome-scale metabolic model of Alcaligenes faecalis ZD02: 5 reactions and 3 genes.
The model file names no subsystems; reactions are grouped by the subsystem or pathway that their identifiers have in BiGG, VMH, KEGG or MetaCyc, so a group may be only a fragment of its pathway.

1. 3-hydroxyacyl-CoA dehydratase (3-hydroxyisobutyryl-CoA) (mitochondria), EC 4.2.1.17
   H2O + 2-Methylprop-2-enoyl-CoA => (S)-3-Hydroxyisobutyryl-CoA  (cytosol)

2. 2 Methylprop 2 enoyl CoA  2 Methylbut 2 enoyl CoA, EC 4.2.1.17
   H2O + Trans-2-Methylbut-2-enoyl-CoA <=> (S)-3-Hydroxy-2-methylbutyryl-CoA  (cytosol)
   Genes: UZ73_RS07535 [WP_042483039_1]

3. 3 hydroxyacyl CoA dehydrogenase  2 Methylacetoacetyl CoA, EC 1.1.1.35
   Nicotinamide adenine dinucleotide + (S)-3-Hydroxy-2-methylbutyryl-CoA <=> H+ + Nicotinamide adenine dinucleotide - reduced + 2-Methyl-3-acetoacetyl-CoA  (cytosol)

4. 2-Methylacetyl-CoA thiolase, EC 2.3.1.9
   Coenzyme A + 2-Methyl-3-acetoacetyl-CoA => Acetyl-CoA + Propanoyl-CoA  (cytosol)
   Genes: UZ73_RS12200 [WP_042485757_1] or UZ73_RS04355 [WP_045930328_1]

5. 2-oxoisovalerate dehydrogenase (acylating; 3-methyl-2-oxopentanoate), EC 1.2.1.25
   (S)-3-Methyl-2-oxopentanoate + Coenzyme A + Nicotinamide adenine dinucleotide => CO2 + Nicotinamide adenine dinucleotide - reduced + 2-Methylbutanoyl-CoA  (cytosol)

Subsystem: Valine, leucine and isoleucine degradation